lane122s000515_shovill (franciscozorrilla/soil_auxo): Cysteine Metabolism
Organism: an organism or community that the file does not name
12 reactions and 16 genes.
The model file names no subsystems; reactions are grouped by the subsystem or pathway that their identifiers have in BiGG, VMH, KEGG or MetaCyc, so a group may be only a fragment of its pathway.

reaction | equation | compartment | EC | gene rule | PMID
AMPTASECG: Alanyl aminopeptidase (cys-gly) | Cys Gly + H2O → L-Cysteine + Glycine | cytosol | 3.4.11.1, 3.4.11.2, 3.4.11.23, 3.4.13.-, 3.4.13.18 | contig00001_329 or contig00001_667 or contig00002_138 | -
CYSDSF: Cysteine desulfurase | L-Cysteine ⇌ L-Alanine + Sulfur | cytosol | - | contig00001_329 | -
CYSTA: Cysteine transaminase | 2-Oxoglutarate + L-Cysteine → L-Glutamate + Mercaptopyruvate | cytosol | 2.6.1.1, 2.6.1.3 | contig00003_36 | -
SADT2: Sulfate adenyltransferase | ATP + GTP + H2O + Sulfate → Adenosine 5'-phosphosulfate + GDP + Phosphate + Diphosphate | cytosol | 2.7.7.4 | contig00001_514 | -
ADSK: Adenylyl-sulfate kinase | Adenosine 5'-phosphosulfate + ATP → ADP + H+ + 3'-Phosphoadenylyl sulfate | cytosol | 2.7.1.25 | contig00001_1336 | -
PAPSR: Phosphoadenylyl-sulfate reductase (thioredoxin) | 3'-Phosphoadenylyl sulfate + Reduced thioredoxin → 2 H+ + Adenosine 3',5'-bisphosphate + Sulfite + Oxidized thioredoxin | cytosol | 1.8.4.8 | contig00001_1339 or contig00001_216 or contig00003_78 | -
SERAT: Serine O-acetyltransferase | Acetyl-CoA + L-Serine ⇌ O-Acetyl-L-serine + CoA | cytosol | 2.3.1.30 | contig00005_140 or contig00005_161 or contig00009_11 | -
AHSERL4: Cysteine synthase  Thiosulfate | O-Acetyl-L-serine + Reduced thioredoxin + Thiosulfate → Acetate + L-Cysteine + H+ + Sulfite + Oxidized thioredoxin | cytosol | 2.5.1.47, 2.5.1.49, 4.2.99.8 | contig00010_10 | -
CYSS: Cysteine synthase | O-Acetyl-L-serine + Hydrogen sulfide → Acetate + L-Cysteine + H+ | cytosol | 2.5.1.47, 2.5.1.65 | contig00001_81 or contig00011_10 | -
CYSS_2: Cysteine synthase | O-Acetyl-L-serine + Hydrogen sulfide → Acetate + L-Cysteine + H+ | cytosol | 2.5.1.47, 2.5.1.65 | contig00010_10 | -
SLCYSS: O-acetyl-L-serine sulfhydrylase | O-Acetyl-L-serine + Thiosulfate → Acetate + S-Sulfo-L-cysteine | cytosol | 2.5.1.47 | contig00005_64 or contig00010_10 | -
SCYSSL: S-sulfo-L-cysteine sulfite lyase | 2 Reduced glutathione + S-Sulfo-L-cysteine → L-Cysteine + Oxidized glutathione + H+ + Sulfite | cytosol | - | - | -